451.12 (emmamglass/PATHGENN): Glycerolipid metabolism
Organism: Legionella micdadei
7 reactions and 6 genes.
The model file names no subsystems; reactions are grouped by the subsystem or pathway that their identifiers have in BiGG, VMH, KEGG or MetaCyc, so a group may be only a fragment of its pathway.
Gene identifiers with a prefix, such as six:BSY16_4005, appear to be sequence matches in KEGG and can belong to other species.

- Triglyceride + H2O ⇌ 1,2-Diacyl-sn-glycerol + Fatty acid + H+ in the cytosol. Triacylglycerol acylhydrolase (EC 3.1.1.3), encoded by six:BSY16_4005.
- D-Glyceraldehyde + H2O + NAD → NADH + 2 H+ + Glycerate in the cytosol. D-Glyceraldehyde:Nad+ Oxidoreductase (EC 1.2.1.3), encoded by tmc:LMI_1553.
- Diglucosyl-diacylglycerol + Phosphatidylglycerol ⇌ Glycerophosphoglycoglycerolipid + 1,2-Diacyl-sn-glycerol in the cytosol. Phosphatidylglycerol:Membrane-Derived-Oligosaccharide-D-Glucose Glycerophosphotransferase (EC 2.7.8.20), encoded by bcy:Bcer98_1139.
- 1,2-Diacyl-sn-glycerol + ATP ⇌ 1,2-diacyl-sn-glycerol 3-phosphate + ADP + H+ in the cytosol. ATP:1,2-diacylglycerol 3-phosphotransferase (EC 2.7.1.107), encoded by psey:GU243_21370.
- H2O + 1,2-Diacyl-sn-glycerol ⇌ Glyceride + Carboxylic acid + H+ in the cytosol. Diacylglycerol Acylhydrolase (EC 3.1.1.3, 3.1.1.79), encoded by six:BSY16_4005.
- ATP + Glycerol ⇌ ADP + H+ + Glycerol-3-phosphate in the cytosol. ATP:glycerol 3-phosphotransferase (EC 2.7.1.30), encoded by tmc:LMI_1816.
- Glycerol-3-phosphate + H2O → Glycerol + Phosphate in the cytosol. Sn-Glycerol-3-Phosphate Phosphohydrolase (EC 3.1.3.21), encoded by vig:BKP57_15180.

Genes: psey:GU243_21370, six:BSY16_4005, tmc:LMI_1816, tmc:LMI_1553, bcy:Bcer98_1139, vig:BKP57_15180